Pyrimidine catabolism in Bacillus cereus ATCC 4342
Subsystem of AGORA2 Bacillus cereus ATCC 4342, a genome-scale metabolic model of Bacillus cereus ATCC 4342, version 2.01. It holds 21 reactions and 32 genes.

- 2-Deoxy-5-hydroxymethylcytidine-5-diphosphate + ATP <-> 2-Deoxy-5-hydroxymethylcytidine-5-triphosphate + ADP in the cytosol. ATP:2-deoxy-5-hydroxymethylcytidine-5-diphosphate phosphotransferase, encoded by WP_000415885.1.
- cytosine + H2O + H+ -> Ammonium + uracil in the cytosol. Cytosine Deaminase (EC 3.5.4.1), encoded by BF35_RS18535.
- phosphate + Uridine <-> alpha-D-Ribose 1-phosphate + uracil in the cytosol. Pyrimidine-Nucleoside Phosphorylase (Uracil) (EC 2.4.2.2, 2.4.2.3), encoded by WP_001243082.1 or BF35_RS20745 or WP_029440896.1 or BF35_RS04460.
- cytosine + alpha-D-Ribose 1-phosphate <-> Cytidine + phosphate in the cytosol. pyrimidine nucleoside phosphorylase cytosine (EC 2.4.2.2), encoded by WP_001243082.1 or BF35_RS20745 or WP_029440896.1 or BF35_RS04460.
- Cytidine + H2O + H+ -> Ammonium + Uridine in the cytosol. Cytidine Deaminase (EC 3.5.4.5), encoded by (BF35_RS19510 or WP_001086294.1 or WP_000358528.1 or WP_001019673.1 or BF35_RS04455) or BF35_RS20180.
- dCTP + 2 H2O -> dUMP + Ammonium + Diphosphate in the cytosol. dCTP aminohydrolase (dUMP-forming), encoded by WP_000358528.1 or WP_001086294.1 or BF35_RS19510 or BF35_RS04455 or WP_001019673.1.
- dUMP + H2O -> Deoxyuridine + phosphate in the cytosol. 5-Nucleotidase (dUMP) (EC 3.1.3.5, 3.1.3.89), encoded by BF35_RS25505 or BF35_RS20670.
- (S)-dihydroorotate + NAD+ -> H+ + NADH + Orotate in the cytosol. NAD dependent dihydoorotic acid dehydrogenase, encoded by 526977.3.3703_10.peg or 526977.3.3704_11.peg.
- 5,6-dihydrouracil + H2O -> N-carbamoyl-beta-alaninate + H+ in the cytosol. Dihydropyrimidinase (5, 6-Dihydrouracil) (EC 3.5.2.2), encoded by BF35_RS08550 or BF35_RS24045 or BF35_RS12745 or BF35_RS01390 or BF35_RS02880.
- dUTP + H2O -> dUMP + H+ + Diphosphate in the cytosol. DUTP Diphosphatase (EC 3.6.1.-, 3.6.1.23, 3.6.1.9), encoded by WP_001104980.1 or WP_002021410.1 or BF35_RS10245 or BF35_RS06750 or WP_000796243.1 or BF35_RS00300 or WP_000010579.1.
- 5-Methylcytosine + H2O + H+ -> Ammonium + Thymine in the cytosol. 5-Methylcytosine aminohydrolase (EC 3.5.4.1), encoded by BF35_RS18535.
- H+ + NADH + Thymine -> 5,6-dihydrothymine + NAD+ in the cytosol. 5, 6-Dihydrothymine:NAD+ Oxidoreductase (EC 1.3.1.1), encoded by BF35_RS26430 or WP_001231390.1.
- 5,6-dihydrothymine + H2O -> 3-Ureidoisobutyrate + H+ in the cytosol. Dihydropyrimidinase (Dihydrothymine) (EC 3.5.2.2), encoded by BF35_RS12745 or BF35_RS02880 or BF35_RS01390 or BF35_RS08550 or BF35_RS24045.
- H2O + UMP -> phosphate + Uridine in the cytosol. 5-Nucleotidase (UMP) (EC 3.1.3.5), encoded by BF35_RS20670 or BF35_RS25505.
- CMP + H2O -> Cytidine + phosphate in the cytosol. 5-Nucleotidase (CMP) (EC 3.1.3.5, 3.1.3.91), encoded by BF35_RS25505 or BF35_RS20670.
- dTMP + H2O -> phosphate + Thymidine in the cytosol. 5-Nucleotidase (dTMP) (EC 3.1.3.35, 3.1.3.5, 3.1.3.89), encoded by BF35_RS25505 or BF35_RS20670.
- 5,6-dihydrouracil + NAD+ -> H+ + NADH + uracil in the cytosol. 5, 6-Dihydrouracil:NAD+ Oxidoreductase (EC 1.3.1.1), encoded by WP_001231390.1 or BF35_RS26430.
- dCMP + H2O + H+ -> dUMP + Ammonium in the cytosol. dCMP deaminase irreversible, encoded by BF35_RS19380.
- Deoxycytidine + H2O + H+ -> Deoxyuridine + Ammonium in the cytosol. Deoxycytidine Deaminase (EC 3.5.4.5), encoded by (WP_001019673.1 or BF35_RS04455 or WP_001086294.1 or BF35_RS19510 or WP_000358528.1) or BF35_RS20180.
- dCMP + H2O -> Deoxycytidine + phosphate in the cytosol. 5-Nucleotidase (dCMP) (EC 3.1.3.5, 3.1.3.89), encoded by BF35_RS25505 or BF35_RS20670.
- ATP + Deoxycytidine -> ADP + dCMP + H+ in the cytosol. ATP:Deoxycitidine 5-Phosphotransferase (EC 2.7.1.74), encoded by WP_001053585.1.